One subsystem of Model Exported from COBRA Toolbox (emilpaulitz/PCM), a genome-scale metabolic model of Arabidopsis thaliana: 4 reactions and 5 genes.

- 3 O2, oxygen + Protoporphyrinogen_IX → 3 Hydrogen peroxide + Protoporphyrin in the chloroplast. protoporphyrinogen-IX:oxygen oxidoreductase (EC 1.3.3.4), no gene assigned.
- Protoporphyrin + Fe2+ ⇌ 2 H+, proton + Heme in the chloroplast. protoheme ferro-lyase (protoporphyrin-forming) (EC 4.98.1.1), encoded by FC1 or FC2.
- 4 H+, proton + Uroporphyrinogen_III → 4 CO2, carbon dioxide + Coproporphyrinogen_III in the chloroplast. uroporphyrinogen III decarboxylase d0 (EC 4.1.1.37), encoded by LOC116249010 or LOC116267087.
- O2, oxygen + 2 H+, proton + Coproporphyrinogen_III → 2 H2O, water + 2 CO2, carbon dioxide + Protoporphyrinogen_IX in the chloroplast. coproporphyrinogen III oxidase d0 (EC 1.3.3.3), encoded by LOC116264821.

Subsystem: MetaCyc:heme b biosynthesis I (aerobic)